One subsystem of eciSM966 (ecModels, model), a genome-scale metabolic model of an organism that the file does not name: 32 reactions and 17 genes.

1. CDP-diacylglycerol:myo-inositol 3-phosphatidyltransferase (No1)
   CDP-diacylglycerol + myo-inositol + 0.00061275 prot_W0TDE8 → 1-phosphatidyl-1D-myo-inositol + CMP + H+  (cytoplasm)
   Genes: PIS1 [KLMA_50434]

2. ATP:1-Phosphatidyl-1D-myo-inositol 4-phosphotransferase (arm)
   1-phosphatidyl-1D-myo-inositol + ATP → pmet_r_0148  (cytoplasm)
   Genes: LSB6 [KLMA_30155] or PIK1 [KLMA_10108] or STT4 [KLMA_30314]

3. ATP:1-Phosphatidyl-1D-myo-inositol 4-phosphotransferase (No1)
   pmet_r_0148 + 0.00010028 prot_W0T7R3 → 1-phosphatidyl-1D-myo-inositol 4-phosphate + ADP + H+  (cytoplasm)
   Genes: LSB6 [KLMA_30155]

4. ATP:1-phosphatidyl-1D-myo-inositol-4-phosphate 5-phosphotransferase (No1)
   1-phosphatidyl-1D-myo-inositol 4-phosphate + ATP + 0.00015525 prot_W0TCL8 → 1-phosphatidyl-D-myo-inositol 4,5-bisphosphate + ADP + H+  (cytoplasm)
   Genes: MSS4 [KLMA_50129]

5. 1-Phosphatidyl-1D-myo-inositol-4,5-bisphosphate inositoltrisphosphohydrolase (arm)
   1-phosphatidyl-D-myo-inositol 4,5-bisphosphate + H2O → pmet_r_0151  (cytoplasm)
   Genes: KLMA_80017 or plc1 [KLMA_80018]

6. 1-Phosphatidyl-1D-myo-inositol-4,5-bisphosphate inositoltrisphosphohydrolase (No1)
   pmet_r_0151 + 3.2023e-07 prot_W0TH02 → 1,2-diacyl-sn-glycerol + 1D-myo-inositol 1,4,5-trisphosphate + H+  (cytoplasm)
   Genes: KLMA_80017

7. ATP:1D-myo-inositol-1,4,5-trisphosphate 6-phosphotransferase (No1)
   1D-myo-inositol 1,4,5-trisphosphate + ATP + 7.8468e-07 prot_W0TCN9 → 1D-myo-inositol 1,4,5,6-tetrakisphosphate + ADP + H+  (cytoplasm)
   Genes: ARG82 [KLMA_50536]

8. ATP:1D-myo-inositol-1,4,5-trisphosphate 6-phosphotransferase (No1)
   1D-myo-inositol 1,4,5,6-tetrakisphosphate + ATP + 7.8468e-07 prot_W0TCN9 → ADP + H+ + myo-inositol 1,3,4,5,6-pentakisphosphate  (cytoplasm)
   Genes: ARG82 [KLMA_50536]

9. ATP:1D-myo-inositol-1,4,5-trisphosphate 6-phosphotransferase (reversible) (No1)
   ADP + H+ + myo-inositol 1,3,4,5,6-pentakisphosphate + 2.8842e-07 prot_W0TCN9 → 1D-myo-inositol 1,4,5,6-tetrakisphosphate + ATP  (cytoplasm)
   Genes: ARG82 [KLMA_50536]

10. ATP:1D-myo-inositol-1,4,5-trisphosphate 6-phosphotransferase (reversible) (No1)
   1D-myo-inositol 1,4,5,6-tetrakisphosphate + ADP + H+ + 2.8842e-07 prot_W0TCN9 → 1D-myo-inositol 1,4,5-trisphosphate + ATP  (cytoplasm)
   Genes: ARG82 [KLMA_50536]

11. 1-Phosphatidyl-1D-myo-inositol-4,5-bisphosphate inositoltrisphosphohydrolase (reversible) (arm)
   1,2-diacyl-sn-glycerol + 1D-myo-inositol 1,4,5-trisphosphate + H+ → pmet_r_0151_REV  (cytoplasm)
   Genes: KLMA_80017 or plc1 [KLMA_80018]

12. 1-Phosphatidyl-1D-myo-inositol-4,5-bisphosphate inositoltrisphosphohydrolase (reversible) (No1)
   3.2023e-07 prot_W0TH02 + pmet_r_0151_REV → 1-phosphatidyl-D-myo-inositol 4,5-bisphosphate + H2O  (cytoplasm)
   Genes: KLMA_80017

13. Phosphatidyl-myo-inositol-4,5-bisphosphate 4-phosphohydrolase (arm)
   1-phosphatidyl-D-myo-inositol 4,5-bisphosphate + H2O → pmet_r_0153  (cytoplasm)
   Genes: INP51 [KLMA_50389] or INP53 [KLMA_60227] or INP54 [KLMA_60281]

14. Phosphatidyl-myo-inositol-4,5-bisphosphate 4-phosphohydrolase (No1)
   pmet_r_0153 + 2.5253e-05 prot_W0TDA7 → 1-phosphatidyl-1D-myo-inositol 4-phosphate + phosphate  (cytoplasm)
   Genes: INP51 [KLMA_50389]

15. Phosphatidyl-myo-inositol-4,5-bisphosphate 4-phosphohydrolase (No2)
   pmet_r_0153 + 2.5253e-05 prot_W0TEM2 → 1-phosphatidyl-1D-myo-inositol 4-phosphate + phosphate  (cytoplasm)
   Genes: INP53 [KLMA_60227]

16. Phosphatidyl-myo-inositol-4,5-bisphosphate 4-phosphohydrolase (No3)
   pmet_r_0153 + 2.5253e-05 prot_W0TD54 → 1-phosphatidyl-1D-myo-inositol 4-phosphate + phosphate  (cytoplasm)
   Genes: INP54 [KLMA_60281]

17. Phosphatidylinositol-3,4,5-trisphosphate 3-phosphohydrolase (reversible) (No1)
   1-phosphatidyl-D-myo-inositol 4,5-bisphosphate + phosphate + 0.0023148 prot_W0TFE9 → H2O + phosphatidylinositol-3,4,5-trisphosphate  (cytoplasm)
   Genes: TEP1 [KLMA_60260]

18. Phosphatidylinositol-3,4,5-trisphosphate 3-phosphohydrolase (No1)
   H2O + phosphatidylinositol-3,4,5-trisphosphate + 0.0023148 prot_W0TFE9 → 1-phosphatidyl-D-myo-inositol 4,5-bisphosphate + phosphate  (cytoplasm)
   Genes: TEP1 [KLMA_60260]

19. 1-Phosphatidyl-1D-myo-inositol-4,5-bisphosphate inositoltrisphosphohydrolase (reversible) (No2)
   3.2023e-07 prot_W0TJL8 + pmet_r_0151_REV → 1-phosphatidyl-D-myo-inositol 4,5-bisphosphate + H2O  (cytoplasm)
   Genes: plc1 [KLMA_80018]

20. 1-Phosphatidyl-1D-myo-inositol-4,5-bisphosphate inositoltrisphosphohydrolase (No2)
   pmet_r_0151 + 3.2023e-07 prot_W0TJL8 → 1,2-diacyl-sn-glycerol + 1D-myo-inositol 1,4,5-trisphosphate + H+  (cytoplasm)
   Genes: plc1 [KLMA_80018]

21. ATP:1-Phosphatidyl-1D-myo-inositol 4-phosphotransferase (No2)
   pmet_r_0148 + 0.00010028 prot_W0T2U3 → 1-phosphatidyl-1D-myo-inositol 4-phosphate + ADP + H+  (cytoplasm)
   Genes: PIK1 [KLMA_10108]

22. ATP:1-Phosphatidyl-1D-myo-inositol 4-phosphotransferase (No3)
   pmet_r_0148 + 0.00010028 prot_W0TBX3 → 1-phosphatidyl-1D-myo-inositol 4-phosphate + ADP + H+  (cytoplasm)
   Genes: STT4 [KLMA_30314]

23. ATP:1-phosphatidyl-1D-myo-inositol 3-phosphotransferase (No1)
   1-phosphatidyl-1D-myo-inositol + ATP + 0.00035088 prot_W0TGI7 → 1-phosphatidyl-1D-myo-inositol 3-phosphate + ADP + H+  (cytoplasm)
   Genes: VPS34 [KLMA_50575]

24. 1-Phosphatidyl-1D-myo-inositol 3-phosphate 3-phosphohydrolase (arm)
   1-phosphatidyl-1D-myo-inositol 3-phosphate + H2O → pmet_r_0150  (cytoplasm)
   Genes: SAC1 [KLMA_30028] or YMR1 [KLMA_70102]

25. 1-Phosphatidyl-1D-myo-inositol 3-phosphate 3-phosphohydrolase (No1)
   2.9869e-06 prot_W0T8G6 + pmet_r_0150 → 1-phosphatidyl-1D-myo-inositol + phosphate  (cytoplasm)
   Genes: SAC1 [KLMA_30028]

26. 1-Phosphatidyl-1D-myo-inositol 3-phosphate 3-phosphohydrolase (No2)
   2.9869e-06 prot_W0TF20 + pmet_r_0150 → 1-phosphatidyl-1D-myo-inositol + phosphate  (cytoplasm)
   Genes: YMR1 [KLMA_70102]

27. ATP:1-phosphatidyl-1D-myo-inositol-3-phosphate 5-phosphotransferase (No1)
   1-phosphatidyl-1D-myo-inositol 3-phosphate + ATP + 4.9781e-06 prot_W0T809 → 1-phosphatidyl-1D-myo-inositol 3,5-bisphosphate + ADP + H+  (cytoplasm)
   Genes: FAB1 [KLMA_20473]

28. ATP:1-phosphatidyl-1D-myo-inositol-3-phosphate 5-phosphotransferase (reversible) (No1)
   1-phosphatidyl-1D-myo-inositol 3,5-bisphosphate + ADP + H+ + 5.8357e-06 prot_W0T809 → 1-phosphatidyl-1D-myo-inositol 3-phosphate + ATP  (cytoplasm)
   Genes: FAB1 [KLMA_20473]

29. D-myo-Inositol-1,3-bisphosphate 3-phosphohydrolase (arm)
   D-myo-inositol 1,3-bisphosphate + H2O → pmet_r_0147  (cytoplasm)
   Genes: SAC1 [KLMA_30028] or YMR1 [KLMA_70102]

30. D-myo-Inositol-1,3-bisphosphate 3-phosphohydrolase (No1)
   pmet_r_0147 + 2.9869e-06 prot_W0T8G6 → 1D-myo-inositol 1-phosphate + phosphate  (cytoplasm)
   Genes: SAC1 [KLMA_30028]

31. D-myo-Inositol-1,3-bisphosphate 3-phosphohydrolase (No2)
   pmet_r_0147 + 2.9869e-06 prot_W0TF20 → 1D-myo-inositol 1-phosphate + phosphate  (cytoplasm)
   Genes: YMR1 [KLMA_70102]

32. ATP:1D-myo-inositol 1,3,4,5,6-pentakisphosphate 2-phosphotransferase (No1)
   ADP + H+ + myo-inositol hexakisphosphate + 0.00037844 prot_W0TGM3 → ATP + myo-inositol 1,3,4,5,6-pentakisphosphate  (cytoplasm)
   Genes: IPK1 [KLMA_70370]

Subsystem: Inositol phosphate metabolism